Transport, periplasmatic in Escherichia coli O104 H4 str 11 4623 (part 6 of 6)
Subsystem of AGORA2 Escherichia coli O104 H4 str 11 4623, a genome-scale metabolic model of Escherichia coli O104 H4 str 11 4623, version 2.01. It holds 1155 reactions.

- proton [periplasm] + SCH 488128 [periplasm] → proton [cytosol] + SCH 488128 [cytosol]. Glucuronate transport in via proton symport SCH 488128, periplasmatic, no gene assigned.
- SCH 57871 Glucuronide [extracellular space] ⇌ SCH 57871 Glucuronide [periplasm]. SCH 57871 Glucuronide diffusion extracellular to periplasm, no gene assigned.
- proton [periplasm] + SCH 57871 Glucuronide [periplasm] → proton [cytosol] + SCH 57871 Glucuronide [cytosol]. Glucuronate transport in via proton symport SCH 57871 Glucuronide, periplasmatic, no gene assigned.
- SCH 57871 [cytosol] → SCH 57871 [periplasm]. beta-glucuronidase reaction product export SCH 57871, periplasmatic, no gene assigned.
- SCH 57871 [extracellular space] ⇌ SCH 57871 [periplasm]. SCH 57871 diffusion extracellular to periplasm, no gene assigned.
- selenite [extracellular space] ⇌ selenite [periplasm]. selenite diffusion extracellular to periplasm, no gene assigned.
- selenate [extracellular space] ⇌ selenate [periplasm]. selenate diffusion extracellular to periplasm, no gene assigned.
- D-serine [extracellular space] ⇌ D-serine [periplasm]. D-serine diffusion extracellular to periplasm, no gene assigned.
- proton [periplasm] + D-serine [periplasm] ⇌ proton [cytosol] + D-serine [cytosol]. d_Serine transport via proton symport, periplasmatic, no gene assigned.
- L-serine [extracellular space] ⇌ L-serine [periplasm]. L-serine diffusion extracellular to periplasm, no gene assigned.
- proton [periplasm] + L-serine [periplasm] → proton [cytosol] + L-serine [cytosol]. Major Facilitator (Mfs) Tcdb:2.A.18.8.1, periplasmatic, no gene assigned.
- L-serine [periplasm] ⇌ L-serine [cytosol]. Major Facilitator (Mfs) Tcdb:2.A.1.44.1, periplasmatic, no gene assigned.
- Nw 1689 Acyl Glucuronide [extracellular space] ⇌ Nw 1689 Acyl Glucuronide [periplasm]. Nw 1689 Acyl Glucuronide diffusion extracellular to periplasm, no gene assigned.
- proton [periplasm] + Nw 1689 Acyl Glucuronide [periplasm] → proton [cytosol] + Nw 1689 Acyl Glucuronide [cytosol]. Glucuronate transport in via proton symport Nw 1689 Acyl Glucuronide, periplasmatic, no gene assigned.
- Nw 1689 (N-Dealkylated Safinamide) [cytosol] → Nw 1689 (N-Dealkylated Safinamide) [periplasm]. beta-glucuronidase reaction product export Nw 1689 (N-Dealkylated Safinamide), periplasmatic, no gene assigned.
- Nw 1689 (N-Dealkylated Safinamide) [extracellular space] ⇌ Nw 1689 (N-Dealkylated Safinamide) [periplasm]. Nw 1689 (N-Dealkylated Safinamide) diffusion extracellular to periplasm, no gene assigned.
- Sulfathiazole Glucuronide [extracellular space] ⇌ Sulfathiazole Glucuronide [periplasm]. Sulfathiazole Glucuronide diffusion extracellular to periplasm, no gene assigned.
- proton [periplasm] + Sulfathiazole Glucuronide [periplasm] → proton [cytosol] + Sulfathiazole Glucuronide [cytosol]. Glucuronate transport in via proton symport Sulfathiazole Glucuronide, periplasmatic, no gene assigned.
- Sulfathiazole [cytosol] → Sulfathiazole [periplasm]. beta-glucuronidase reaction product export Sulfathiazole, periplasmatic, no gene assigned.
- Sulfathiazole [extracellular space] ⇌ Sulfathiazole [periplasm]. Sulfathiazole diffusion extracellular to periplasm, no gene assigned.
- Siroheme [extracellular space] ⇌ Siroheme [periplasm]. Siroheme diffusion extracellular to periplasm, no gene assigned.
- ATP [cytosol] + Water [cytosol] + Siroheme [periplasm] → ADP [cytosol] + proton [cytosol] + hydrogenphosphate [cytosol] + Siroheme [cytosol]. Siroheme transport via ABC system, periplasmatic, no gene assigned.
- simvastatin-acyl-glucuronide [extracellular space] ⇌ simvastatin-acyl-glucuronide [periplasm]. simvastatin-acyl-glucuronide diffusion extracellular to periplasm, no gene assigned.
- proton [periplasm] + simvastatin-acyl-glucuronide [periplasm] → proton [cytosol] + simvastatin-acyl-glucuronide [cytosol]. Glucuronate transport in via proton symport simvastatin-acyl-glucuronide, periplasmatic, no gene assigned.
- 2-Sulfamoylacetylphenol Glucuronide [extracellular space] ⇌ 2-Sulfamoylacetylphenol Glucuronide [periplasm]. 2-Sulfamoylacetylphenol Glucuronide diffusion extracellular to periplasm, no gene assigned.
- proton [periplasm] + 2-Sulfamoylacetylphenol Glucuronide [periplasm] → proton [cytosol] + 2-Sulfamoylacetylphenol Glucuronide [cytosol]. Glucuronate transport in via proton symport 2-Sulfamoylacetylphenol Glucuronide, periplasmatic, no gene assigned.
- 2-Sulfamoylacetylphenol [cytosol] → 2-Sulfamoylacetylphenol [periplasm]. beta-glucuronidase reaction product export 2-Sulfamoylacetylphenol, periplasmatic, no gene assigned.
- 2-Sulfamoylacetylphenol [extracellular space] ⇌ 2-Sulfamoylacetylphenol [periplasm]. 2-Sulfamoylacetylphenol diffusion extracellular to periplasm, no gene assigned.
- simvastatin dihydroxy acid form [cytosol] → simvastatin dihydroxy acid form [periplasm]. beta-glucuronidase reaction product export simvastatin dihydroxy acid form, periplasmatic, no gene assigned.
- simvastatin dihydroxy acid form [extracellular space] ⇌ simvastatin dihydroxy acid form [periplasm]. simvastatin dihydroxy acid form diffusion extracellular to periplasm, no gene assigned.
- SN38 glucuronide [extracellular space] ⇌ SN38 glucuronide [periplasm]. SN38 glucuronide diffusion extracellular to periplasm, no gene assigned.
- proton [periplasm] + SN38 glucuronide [periplasm] → proton [cytosol] + SN38 glucuronide [cytosol]. Glucuronate transport in via proton symport SN38 glucuronide, periplasmatic, no gene assigned.
- SN-38 [cytosol] → SN-38 [periplasm]. beta-glucuronidase reaction product export SN-38 (active metabolite of irinotecan), periplasmatic, no gene assigned.
- SN-38 [extracellular space] ⇌ SN-38 [periplasm]. SN-38 diffusion extracellular to periplasm, no gene assigned.
- sulfate [extracellular space] ⇌ sulfate [periplasm]. sulfate diffusion extracellular to periplasm, no gene assigned.
- proton [periplasm] + sulfate [periplasm] ⇌ proton [cytosol] + sulfate [cytosol]. sulfate transport in via proton symport, periplasmatic, no gene assigned.
- ATP [cytosol] + Water [cytosol] + sulfate [periplasm] → ADP [cytosol] + proton [cytosol] + hydrogenphosphate [cytosol] + sulfate [cytosol]. sulfate transport via ABC system, periplasmatic (EC 3.6.3.25), no gene assigned.
- Spermidine [extracellular space] ⇌ Spermidine [periplasm]. Spermidine diffusion extracellular to periplasm, no gene assigned.
- ATP [cytosol] + Water [cytosol] + Spermidine [periplasm] → ADP [cytosol] + proton [cytosol] + hydrogenphosphate [cytosol] + Spermidine [cytosol]. spermidine transport via ABC system, periplasmatic (EC 3.6.3.31), no gene assigned.
- Sulfinpyrazone Glucuronide [extracellular space] ⇌ Sulfinpyrazone Glucuronide [periplasm]. Sulfinpyrazone Glucuronide diffusion extracellular to periplasm, no gene assigned.
- proton [periplasm] + Sulfinpyrazone Glucuronide [periplasm] → proton [cytosol] + Sulfinpyrazone Glucuronide [cytosol]. Glucuronate transport in via proton symport Sulfinpyrazone Glucuronide, periplasmatic, no gene assigned.
- Sulfinpyrazone Sulfone Glucuronide [extracellular space] ⇌ Sulfinpyrazone Sulfone Glucuronide [periplasm]. Sulfinpyrazone Sulfone Glucuronide diffusion extracellular to periplasm, no gene assigned.
- proton [periplasm] + Sulfinpyrazone Sulfone Glucuronide [periplasm] → proton [cytosol] + Sulfinpyrazone Sulfone Glucuronide [cytosol]. Glucuronate transport in via proton symport Sulfinpyrazone Sulfone Glucuronide, periplasmatic, no gene assigned.
- Sulfinpyrazone Sulfone [cytosol] → Sulfinpyrazone Sulfone [periplasm]. beta-glucuronidase reaction product export Sulfinpyrazone Sulfone, periplasmatic, no gene assigned.
- Sulfinpyrazone Sulfone [extracellular space] ⇌ Sulfinpyrazone Sulfone [periplasm]. Sulfinpyrazone Sulfone diffusion extracellular to periplasm, no gene assigned.
- Sulfinpyrazone [cytosol] → Sulfinpyrazone [periplasm]. beta-glucuronidase reaction product export Sulfinpyrazone, periplasmatic, no gene assigned.
- Sulfinpyrazone [extracellular space] ⇌ Sulfinpyrazone [periplasm]. Sulfinpyrazone diffusion extracellular to periplasm, no gene assigned.
- Sitagliptin M3 (Ether Glucuronide Conjugate Of A Hydroxylated Derivative) [extracellular space] ⇌ Sitagliptin M3 (Ether Glucuronide Conjugate Of A Hydroxylated Derivative) [periplasm]. Sitagliptin M3 (Ether Glucuronide Conjugate Of A Hydroxylated Derivative) diffusion extracellular to periplasm, no gene assigned.
- proton [periplasm] + Sitagliptin M3 (Ether Glucuronide Conjugate Of A Hydroxylated Derivative) [periplasm] → proton [cytosol] + Sitagliptin M3 (Ether Glucuronide Conjugate Of A Hydroxylated Derivative) [cytosol]. Glucuronate transport in via proton symport Sitagliptin M3 (Ether Glucuronide Conjugate Of A Hydroxylated Derivative), periplasm... <Preview truncated at 128 characters>, no gene assigned.
- Sitagliptin M4 (N-Carbomyl Glucuronide Conjugate) [extracellular space] ⇌ Sitagliptin M4 (N-Carbomyl Glucuronide Conjugate) [periplasm]. Sitagliptin M4 (N-Carbomyl Glucuronide Conjugate) diffusion extracellular to periplasm, no gene assigned.
- proton [periplasm] + Sitagliptin M4 (N-Carbomyl Glucuronide Conjugate) [periplasm] → proton [cytosol] + Sitagliptin M4 (N-Carbomyl Glucuronide Conjugate) [cytosol]. Glucuronate transport in via proton symport Sitagliptin M4 (N-Carbomyl Glucuronide Conjugate), periplasmatic, no gene assigned.
- Sitagliptin [cytosol] → Sitagliptin [periplasm]. beta-glucuronidase reaction product export Sitagliptin, periplasmatic, no gene assigned.
- Sitagliptin [extracellular space] ⇌ Sitagliptin [periplasm]. Sitagliptin diffusion extracellular to periplasm, no gene assigned.
- Sucrose [extracellular space] ⇌ Sucrose [periplasm]. Sucrose diffusion extracellular to periplasm, no gene assigned.
- Phosphoenolpyruvate [cytosol] + Sucrose [periplasm] → Pyruvate [cytosol] + Sucrose 6-phosphate [cytosol]. sucrose transport via PEP:Pyr PTS, periplasmatic, no gene assigned.
- sulfoacetate [extracellular space] ⇌ sulfoacetate [periplasm]. sulfoacetate diffusion extracellular to periplasm, no gene assigned.
- ATP [cytosol] + Water [cytosol] + sulfoacetate [periplasm] → ADP [cytosol] + proton [cytosol] + hydrogenphosphate [cytosol] + sulfoacetate [cytosol]. sulfoacetate transport via ABC system, periplasmatic, no gene assigned.
- S-4-Hydroxywarfarin Glucuronate [extracellular space] ⇌ S-4-Hydroxywarfarin Glucuronate [periplasm]. S-4-Hydroxywarfarin Glucuronate diffusion extracellular to periplasm, no gene assigned.
- S-4-Hydroxywarfarin Glucuronate [periplasm] + proton [periplasm] → S-4-Hydroxywarfarin Glucuronate [cytosol] + proton [cytosol]. Glucuronate transport in via proton symport S-4-Hydroxywarfarin Glucuronate, periplasmatic, no gene assigned.
- S-4-Hydroxywarfarin [cytosol] → S-4-Hydroxywarfarin [periplasm]. beta-glucuronidase reaction product export S-4-Hydroxywarfarin, periplasmatic, no gene assigned.
- S-4-Hydroxywarfarin [extracellular space] ⇌ S-4-Hydroxywarfarin [periplasm]. S-4-Hydroxywarfarin diffusion extracellular to periplasm, no gene assigned.
- S-6-Hydroxywarfarin Glucuronate [extracellular space] ⇌ S-6-Hydroxywarfarin Glucuronate [periplasm]. S-6-Hydroxywarfarin Glucuronate diffusion extracellular to periplasm, no gene assigned.
- S-6-Hydroxywarfarin Glucuronate [periplasm] + proton [periplasm] → S-6-Hydroxywarfarin Glucuronate [cytosol] + proton [cytosol]. Glucuronate transport in via proton symport S-6-Hydroxywarfarin Glucuronate, periplasmatic, no gene assigned.
- S-6-Hydroxywarfarin [cytosol] → S-6-Hydroxywarfarin [periplasm]. beta-glucuronidase reaction product export S-6-Hydroxywarfarin, periplasmatic, no gene assigned.
- S-6-Hydroxywarfarin [extracellular space] ⇌ S-6-Hydroxywarfarin [periplasm]. S-6-Hydroxywarfarin diffusion extracellular to periplasm, no gene assigned.
- D-Tagaturonate [extracellular space] ⇌ D-Tagaturonate [periplasm]. D-Tagaturonate diffusion extracellular to periplasm, no gene assigned.
- ATP [cytosol] + Water [cytosol] + D-Tagaturonate [periplasm] → ADP [cytosol] + proton [cytosol] + hydrogenphosphate [cytosol] + D-Tagaturonate [cytosol]. D-Tagaturonate transport via ABC system, periplasmatic, no gene assigned.
- N-(2-Methyl-3-Chlorophenyl)-Anthranilic Acid [extracellular space] ⇌ N-(2-Methyl-3-Chlorophenyl)-Anthranilic Acid [periplasm]. N-(2-Methyl-3-Chlorophenyl)-Anthranilic Acid diffusion extracellular to periplasm, no gene assigned.
- proton [periplasm] + N-(2-Methyl-3-Chlorophenyl)-Anthranilic Acid [periplasm] → proton [cytosol] + N-(2-Methyl-3-Chlorophenyl)-Anthranilic Acid [cytosol]. Glucuronate transport in via proton symport N-(2-Methyl-3-Chlorophenyl)-Anthranilic Acid, periplasmatic, no gene assigned.
- Taurine [extracellular space] ⇌ Taurine [periplasm]. Taurine diffusion extracellular to periplasm, no gene assigned.
- ATP [cytosol] + Water [cytosol] + Taurine [periplasm] → ADP [cytosol] + proton [cytosol] + hydrogenphosphate [cytosol] + Taurine [cytosol]. taurine transport via ABC system, periplasmatic (EC 3.6.3.36), no gene assigned.
- taurocholate [extracellular space] ⇌ taurocholate [periplasm]. Taurocholate diffusion extracellular to periplasm, no gene assigned.
- taurochenodeoxycholate [extracellular space] ⇌ taurochenodeoxycholate [periplasm]. taurochenodeoxycholate diffusion extracellular to periplasm, no gene assigned.
- Taurodeoxycholic acid [extracellular space] ⇌ Taurodeoxycholic acid [periplasm]. Taurodeoxycholic acid diffusion extracellular to periplasm, no gene assigned.
- Troglitazone Glucuronide [extracellular space] ⇌ Troglitazone Glucuronide [periplasm]. Troglitazone Glucuronide diffusion extracellular to periplasm, no gene assigned.
- proton [periplasm] + Troglitazone Glucuronide [periplasm] → proton [cytosol] + Troglitazone Glucuronide [cytosol]. Glucuronate transport in via proton symport Troglitazone Glucuronide, periplasmatic, no gene assigned.
- Troglitazone [cytosol] → Troglitazone [periplasm]. beta-glucuronidase reaction product export Troglitazone, periplasmatic, no gene assigned.
- Troglitazone [extracellular space] ⇌ Troglitazone [periplasm]. Troglitazone diffusion extracellular to periplasm, no gene assigned.
- 5,6,7,8-Tetrahydrofolate [cytosol] → 5,6,7,8-Tetrahydrofolate [periplasm]. Tetrahydrofolate secretion, periplasmatic, no gene assigned.
- 5,6,7,8-Tetrahydrofolate [extracellular space] ⇌ 5,6,7,8-Tetrahydrofolate [periplasm]. 5,6,7,8-Tetrahydrofolate diffusion extracellular to periplasm, no gene assigned.
- Thiamin [extracellular space] ⇌ Thiamin [periplasm]. Thiamin diffusion extracellular to periplasm, no gene assigned.
- ATP [cytosol] + Water [cytosol] + Thiamin [periplasm] → ADP [cytosol] + proton [cytosol] + hydrogenphosphate [cytosol] + Thiamin [cytosol]. thiamine transport via ABC system, periplasmatic, no gene assigned.
- Thiamin [cytosol] → Thiamin [periplasm]. Thiamine export via diffusion, periplasmatic, no gene assigned.
- L-threonine [extracellular space] ⇌ L-threonine [periplasm]. L-threonine diffusion extracellular to periplasm, no gene assigned.
- proton [periplasm] + L-threonine [periplasm] ⇌ proton [cytosol] + L-threonine [cytosol]. L-threonine reversible transport via proton symport, periplasmatic, no gene assigned.
- thiomethyl-sulphoxide-conjugate-acetaminophen [cytosol] → thiomethyl-sulphoxide-conjugate-acetaminophen [periplasm]. beta-glucuronidase reaction product export thiomethyl-sulphoxide-conjugate-acetaminophen, periplasmatic, no gene assigned.
- thiomethyl-sulphoxide-conjugate-acetaminophen [extracellular space] ⇌ thiomethyl-sulphoxide-conjugate-acetaminophen [periplasm]. thiomethyl-sulphoxide-conjugate-acetaminophen diffusion extracellular to periplasm, no gene assigned.
- Thymidine [extracellular space] ⇌ Thymidine [periplasm]. Thymidine diffusion extracellular to periplasm, no gene assigned.
- proton [periplasm] + Thymidine [periplasm] ⇌ proton [cytosol] + Thymidine [cytosol]. Thymidine Transport in via Proton Symport Reversible, periplasmatic, no gene assigned.
- Sodium [periplasm] + Thymidine [periplasm] → Sodium [cytosol] + Thymidine [cytosol]. Thymidine Transport in via Sodium Symport, periplasmatic, no gene assigned.
- Tolfenamic Acid 1A [cytosol] → Tolfenamic Acid 1A [periplasm]. beta-glucuronidase reaction product export Tolfenamic Acid 1A, periplasmatic, no gene assigned.
- Tolfenamic Acid 1A [extracellular space] ⇌ Tolfenamic Acid 1A [periplasm]. Tolfenamic Acid 1A diffusion extracellular to periplasm, no gene assigned.
- Tolfenamic Acid 1B [cytosol] → Tolfenamic Acid 1B [periplasm]. beta-glucuronidase reaction product export Tolfenamic Acid 1B, periplasmatic, no gene assigned.
- Tolfenamic Acid 1B [extracellular space] ⇌ Tolfenamic Acid 1B [periplasm]. Tolfenamic Acid 1B diffusion extracellular to periplasm, no gene assigned.
- Tolfenamic Acid 1X [cytosol] → Tolfenamic Acid 1X [periplasm]. beta-glucuronidase reaction product export Tolfenamic Acid 1X, periplasmatic, no gene assigned.
- Tolfenamic Acid 1X [extracellular space] ⇌ Tolfenamic Acid 1X [periplasm]. Tolfenamic Acid 1X diffusion extracellular to periplasm, no gene assigned.
- Tolfenamic Acid 2A [cytosol] → Tolfenamic Acid 2A [periplasm]. beta-glucuronidase reaction product export Tolfenamic Acid 2A, periplasmatic, no gene assigned.
- Tolfenamic Acid 2A [extracellular space] ⇌ Tolfenamic Acid 2A [periplasm]. Tolfenamic Acid 2A diffusion extracellular to periplasm, no gene assigned.
- Tolfenamic Acid 2 [cytosol] → Tolfenamic Acid 2 [periplasm]. beta-glucuronidase reaction product export Tolfenamic Acid 2, periplasmatic, no gene assigned.
- Tolfenamic Acid 2 [extracellular space] ⇌ Tolfenamic Acid 2 [periplasm]. Tolfenamic Acid 2 diffusion extracellular to periplasm, no gene assigned.
- Tolfenamic Acid 3 [cytosol] → Tolfenamic Acid 3 [periplasm]. beta-glucuronidase reaction product export Tolfenamic Acid 3, periplasmatic, no gene assigned.
- Tolfenamic Acid 3 [extracellular space] ⇌ Tolfenamic Acid 3 [periplasm]. Tolfenamic Acid 3 diffusion extracellular to periplasm, no gene assigned.
- Tolfenamic Acid 4 [cytosol] → Tolfenamic Acid 4 [periplasm]. beta-glucuronidase reaction product export Tolfenamic Acid 4, periplasmatic, no gene assigned.
- Tolfenamic Acid 4 [extracellular space] ⇌ Tolfenamic Acid 4 [periplasm]. Tolfenamic Acid 4 diffusion extracellular to periplasm, no gene assigned.
- N-(2-Hydroxymethyl-3-Chlorophenyl)-Anthranilic Acid [extracellular space] ⇌ N-(2-Hydroxymethyl-3-Chlorophenyl)-Anthranilic Acid [periplasm]. N-(2-Hydroxymethyl-3-Chlorophenyl)-Anthranilic Acid  diffusion extracellular to periplasm, no gene assigned.
- proton [periplasm] + N-(2-Hydroxymethyl-3-Chlorophenyl)-Anthranilic Acid [periplasm] → proton [cytosol] + N-(2-Hydroxymethyl-3-Chlorophenyl)-Anthranilic Acid [cytosol]. Glucuronate transport in via proton symport N-(2-Hydroxymethyl-3-Chlorophenyl)-Anthranilic Acid, periplasmatic, no gene assigned.
- N-(2-Hydroxymethyl-3-Chloro-4-Hydroxyphenyl)-Anthranilic Acid [extracellular space] ⇌ N-(2-Hydroxymethyl-3-Chloro-4-Hydroxyphenyl)-Anthranilic Acid [periplasm]. N-(2-Hydroxymethyl-3-Chloro-4-Hydroxyphenyl)-Anthranilic Acid  diffusion extracellular to periplasm, no gene assigned.
- proton [periplasm] + N-(2-Hydroxymethyl-3-Chloro-4-Hydroxyphenyl)-Anthranilic Acid [periplasm] → proton [cytosol] + N-(2-Hydroxymethyl-3-Chloro-4-Hydroxyphenyl)-Anthranilic Acid [cytosol]. Glucuronate transport in via proton symport N-(2-Hydroxymethyl-3-Chloro-4-Hydroxyphenyl)-Anthranilic Acid, periplasmatic, no gene assigned.
- N-(2-Formyl-3-Chlorophenyl) Anthranilic Acid [extracellular space] ⇌ N-(2-Formyl-3-Chlorophenyl) Anthranilic Acid [periplasm]. N-(2-Formyl-3-Chlorophenyl) Anthranilic Acid  diffusion extracellular to periplasm, no gene assigned.
- proton [periplasm] + N-(2-Formyl-3-Chlorophenyl) Anthranilic Acid [periplasm] → proton [cytosol] + N-(2-Formyl-3-Chlorophenyl) Anthranilic Acid [cytosol]. Glucuronate transport in via proton symport N-(2-Formyl-3-Chlorophenyl) Anthranilic Acid, periplasmatic, no gene assigned.
- Tolfenamic Acid M4A [extracellular space] ⇌ Tolfenamic Acid M4A [periplasm]. Tolfenamic Acid M4A diffusion extracellular to periplasm, no gene assigned.
- proton [periplasm] + Tolfenamic Acid M4A [periplasm] → proton [cytosol] + Tolfenamic Acid M4A [cytosol]. Glucuronate transport in via proton symport Tolfenamic Acid M4A, periplasmatic, no gene assigned.
- N-(2-Methyl-3- Chloro-4-Hydroxyphenyl)-Anthranilic Acid [extracellular space] ⇌ N-(2-Methyl-3- Chloro-4-Hydroxyphenyl)-Anthranilic Acid [periplasm]. N-(2-Methyl-3- Chloro-4-Hydroxyphenyl)-Anthranilic Acid  diffusion extracellular to periplasm, no gene assigned.
- proton [periplasm] + N-(2-Methyl-3- Chloro-4-Hydroxyphenyl)-Anthranilic Acid [periplasm] → proton [cytosol] + N-(2-Methyl-3- Chloro-4-Hydroxyphenyl)-Anthranilic Acid [cytosol]. Glucuronate transport in via proton symport N-(2-Methyl-3- Chloro-4-Hydroxyphenyl)-Anthranilic Acid, periplasmatic, no gene assigned.
- Tolfenamic Acid M5A [extracellular space] ⇌ Tolfenamic Acid M5A [periplasm]. Tolfenamic Acid M5A diffusion extracellular to periplasm, no gene assigned.
- proton [periplasm] + Tolfenamic Acid M5A [periplasm] → proton [cytosol] + Tolfenamic Acid M5A [cytosol]. Glucuronate transport in via proton symport Tolfenamic Acid M5A, periplasmatic, no gene assigned.
- Tolfenamic Acid M5B [extracellular space] ⇌ Tolfenamic Acid M5B [periplasm]. Tolfenamic Acid M5B diffusion extracellular to periplasm, no gene assigned.
- proton [periplasm] + Tolfenamic Acid M5B [periplasm] → proton [cytosol] + Tolfenamic Acid M5B [cytosol]. Glucuronate transport in via proton symport Tolfenamic Acid M5B, periplasmatic, no gene assigned.
- N-(2-Methyl-3-Chloro-5-Hydroxyphenyl)-Anthranilic Acid [extracellular space] ⇌ N-(2-Methyl-3-Chloro-5-Hydroxyphenyl)-Anthranilic Acid [periplasm]. N-(2-Methyl-3-Chloro-5-Hydroxyphenyl)-Anthranilic Acid  diffusion extracellular to periplasm, no gene assigned.
- proton [periplasm] + N-(2-Methyl-3-Chloro-5-Hydroxyphenyl)-Anthranilic Acid [periplasm] → proton [cytosol] + N-(2-Methyl-3-Chloro-5-Hydroxyphenyl)-Anthranilic Acid [cytosol]. Glucuronate transport in via proton symport N-(2-Methyl-3-Chloro-5-Hydroxyphenyl)-Anthranilic Acid, periplasmatic, no gene assigned.
- N-(2-Methyl-3-Chloro-5-Hydroxyphenyl)-Anthranilic Acid [cytosol] → N-(2-Methyl-3-Chloro-5-Hydroxyphenyl)-Anthranilic Acid [periplasm]. beta-glucuronidase reaction product export N-(2-Methyl-3-Chloro-5-Hydroxyphenyl)-Anthranilic Acid, periplasmatic, no gene assigned.
- N-(2-Carboxy-3-Chlorophenyl)-Anthranilic Acid [extracellular space] ⇌ N-(2-Carboxy-3-Chlorophenyl)-Anthranilic Acid [periplasm]. N-(2-Carboxy-3-Chlorophenyl)-Anthranilic Acid  diffusion extracellular to periplasm, no gene assigned.
- proton [periplasm] + N-(2-Carboxy-3-Chlorophenyl)-Anthranilic Acid [periplasm] → proton [cytosol] + N-(2-Carboxy-3-Chlorophenyl)-Anthranilic Acid [cytosol]. Glucuronate transport in via proton symport N-(2-Carboxy-3-Chlorophenyl)-Anthranilic Acid, periplasmatic, no gene assigned.
- N-(2-Methyl-3-Chloro-4-Metoxyphenyl)-Anthranilic Acid [extracellular space] ⇌ N-(2-Methyl-3-Chloro-4-Metoxyphenyl)-Anthranilic Acid [periplasm]. N-(2-Methyl-3-Chloro-4-Metoxyphenyl)-Anthranilic Acid  diffusion extracellular to periplasm, no gene assigned.
- proton [periplasm] + N-(2-Methyl-3-Chloro-4-Metoxyphenyl)-Anthranilic Acid [periplasm] → proton [cytosol] + N-(2-Methyl-3-Chloro-4-Metoxyphenyl)-Anthranilic Acid [cytosol]. Glucuronate transport in via proton symport N-(2-Methyl-3-Chloro-4-Metoxyphenyl)-Anthranilic Acid, periplasmatic, no gene assigned.
- Tolfenamic Acid [cytosol] → Tolfenamic Acid [periplasm]. beta-glucuronidase reaction product export Tolfenamic Acid, periplasmatic, no gene assigned.
- Tolfenamic Acid [extracellular space] ⇌ Tolfenamic Acid [periplasm]. Tolfenamic Acid diffusion extracellular to periplasm, no gene assigned.
- Telmisartan Glucuronide [extracellular space] ⇌ Telmisartan Glucuronide [periplasm]. Telmisartan Glucuronide diffusion extracellular to periplasm, no gene assigned.
- proton [periplasm] + Telmisartan Glucuronide [periplasm] → proton [cytosol] + Telmisartan Glucuronide [cytosol]. Glucuronate transport in via proton symport Telmisartan Glucuronide, periplasmatic, no gene assigned.
- Telmisartan [cytosol] → Telmisartan [periplasm]. beta-glucuronidase reaction product export Telmisartan, periplasmatic, no gene assigned.
- Telmisartan [extracellular space] ⇌ Telmisartan [periplasm]. Telmisartan diffusion extracellular to periplasm, no gene assigned.
- thiomethyl-conjugate-acetaminophen [cytosol] → thiomethyl-conjugate-acetaminophen [periplasm]. beta-glucuronidase reaction product export thiomethyl-conjugate-acetaminophen, periplasmatic, no gene assigned.
- thiomethyl-conjugate-acetaminophen [extracellular space] ⇌ thiomethyl-conjugate-acetaminophen [periplasm]. thiomethyl-conjugate-acetaminophen diffusion extracellular to periplasm, no gene assigned.
- Trimethylamine N-oxide [extracellular space] ⇌ Trimethylamine N-oxide [periplasm]. Trimethylamine N-oxide diffusion extracellular to periplasm, no gene assigned.
- trimethylamine [extracellular space] ⇌ trimethylamine [periplasm]. trimethylamine diffusion extracellular to periplasm, no gene assigned.
- Tolcapone N-Acetyl Amino Glucuronide [extracellular space] ⇌ Tolcapone N-Acetyl Amino Glucuronide [periplasm]. Tolcapone N-Acetyl Amino Glucuronide diffusion extracellular to periplasm, no gene assigned.
- proton [periplasm] + Tolcapone N-Acetyl Amino Glucuronide [periplasm] → proton [cytosol] + Tolcapone N-Acetyl Amino Glucuronide [cytosol]. Glucuronate transport in via proton symport Tolcapone N-Acetyl Amino Glucuronide, periplasmatic, no gene assigned.
- Tolcapone N-Acetyl Amino Metabolite [cytosol] → Tolcapone N-Acetyl Amino Metabolite [periplasm]. beta-glucuronidase reaction product export Tolcapone N-Acetyl Amino Metabolite, periplasmatic, no gene assigned.
- Tolcapone N-Acetyl Amino Metabolite [extracellular space] ⇌ Tolcapone N-Acetyl Amino Metabolite [periplasm]. Tolcapone N-Acetyl Amino Metabolite diffusion extracellular to periplasm, no gene assigned.
- Tolcapone Amine Glucuronide [extracellular space] ⇌ Tolcapone Amine Glucuronide [periplasm]. Tolcapone Amine Glucuronide diffusion extracellular to periplasm, no gene assigned.
- proton [periplasm] + Tolcapone Amine Glucuronide [periplasm] → proton [cytosol] + Tolcapone Amine Glucuronide [cytosol]. Glucuronate transport in via proton symport Tolcapone Amine Glucuronide, periplasmatic, no gene assigned.
- Tolcapone Amine Derivative [cytosol] → Tolcapone Amine Derivative [periplasm]. beta-glucuronidase reaction product export Tolcapone Amine Derivative, periplasmatic, no gene assigned.
- Tolcapone Amine Derivative [extracellular space] ⇌ Tolcapone Amine Derivative [periplasm]. Tolcapone Amine Derivative diffusion extracellular to periplasm, no gene assigned.
- Tolcapone 3-Beta-D-Glucuronide [extracellular space] ⇌ Tolcapone 3-Beta-D-Glucuronide [periplasm]. Tolcapone 3-Beta-D-Glucuronide diffusion extracellular to periplasm, no gene assigned.
- proton [periplasm] + Tolcapone 3-Beta-D-Glucuronide [periplasm] → proton [cytosol] + Tolcapone 3-Beta-D-Glucuronide [cytosol]. Glucuronate transport in via proton symport Tolcapone 3-Beta-D-Glucuronide, periplasmatic, no gene assigned.
- Tolcapone [cytosol] → Tolcapone [periplasm]. beta-glucuronidase reaction product export Tolcapone?Ñ?è, periplasmatic, no gene assigned.
- Tolcapone [extracellular space] ⇌ Tolcapone [periplasm]. Tolcapone?Ñ?è diffusion extracellular to periplasm, no gene assigned.
- Tempol Hydroxylamine [cytosol] → Tempol Hydroxylamine [periplasm]. beta-glucuronidase reaction product export Tempol Hydroxylamine, periplasmatic, no gene assigned.
- Tempol Hydroxylamine [extracellular space] ⇌ Tempol Hydroxylamine [periplasm]. Tempol Hydroxylamine diffusion extracellular to periplasm, no gene assigned.
- Tempol 1-O-Glucuronide And 4-O-Glucoside [extracellular space] ⇌ Tempol 1-O-Glucuronide And 4-O-Glucoside [periplasm]. Tempol 1-O-Glucuronide And 4-O-Glucoside diffusion extracellular to periplasm, no gene assigned.
- proton [periplasm] + Tempol 1-O-Glucuronide And 4-O-Glucoside [periplasm] → proton [cytosol] + Tempol 1-O-Glucuronide And 4-O-Glucoside [cytosol]. Glucuronate transport in via proton symport Tempol 1-O-Glucuronide And 4-O-Glucoside, periplasmatic, no gene assigned.
- Tempol 4-O-Glucuronide [extracellular space] ⇌ Tempol 4-O-Glucuronide [periplasm]. Tempol 4-O-Glucuronide diffusion extracellular to periplasm, no gene assigned.
- proton [periplasm] + Tempol 4-O-Glucuronide [periplasm] → proton [cytosol] + Tempol 4-O-Glucuronide [cytosol]. Glucuronate transport in via proton symport Tempol 4-O-Glucuronide, periplasmatic, no gene assigned.
- Tempol 4-O-Glucoside [cytosol] → Tempol 4-O-Glucoside [periplasm]. beta-glucuronidase reaction product export Tempol 4-O-Glucoside, periplasmatic, no gene assigned.
- Tempol 4-O-Glucoside [extracellular space] ⇌ Tempol 4-O-Glucoside [periplasm]. Tempol 4-O-Glucoside diffusion extracellular to periplasm, no gene assigned.
- Trehalose [extracellular space] ⇌ Trehalose [periplasm]. Trehalose diffusion extracellular to periplasm, no gene assigned.
- Phosphoenolpyruvate [cytosol] + Trehalose [periplasm] → Pyruvate [cytosol] + alpha,alpha-Trehalose 6-phosphate [cytosol]. trehalose transport via PEP:Pyr PTS, periplasmatic (EC 2.7.1.69), no gene assigned.
- L-tryptophan [extracellular space] ⇌ L-tryptophan [periplasm]. L-tryptophan diffusion extracellular to periplasm, no gene assigned.
- proton [periplasm] + L-tryptophan [periplasm] ⇌ proton [cytosol] + L-tryptophan [cytosol]. L-tryptophan reversible transport via proton symport, periplasmatic, no gene assigned.
- thiomethyl-sulphoxide-acetaminophen-glucuronide [extracellular space] ⇌ thiomethyl-sulphoxide-acetaminophen-glucuronide [periplasm]. thiomethyl-sulphoxide-acetaminophen-glucuronide diffusion extracellular to periplasm, no gene assigned.
- proton [periplasm] + thiomethyl-sulphoxide-acetaminophen-glucuronide [periplasm] → proton [cytosol] + thiomethyl-sulphoxide-acetaminophen-glucuronide [cytosol]. Glucuronate transport in via proton symport thiomethyl-sulphoxide-acetaminophen-glucuronide, periplasmatic, no gene assigned.
- thiosulfate(2-) [extracellular space] ⇌ thiosulfate(2-) [periplasm]. thiosulfate(2-) diffusion extracellular to periplasm, no gene assigned.
- ATP [cytosol] + Water [cytosol] + thiosulfate(2-) [periplasm] → ADP [cytosol] + proton [cytosol] + hydrogenphosphate [cytosol] + thiosulfate(2-) [cytosol]. thiosulfate transport via ABC system, periplasmatic (EC 3.6.3.25), no gene assigned.
- tetradecanoate (n-C14:0) [extracellular space] ⇌ tetradecanoate (n-C14:0) [periplasm]. tetradecanoate (n-C14:0) diffusion extracellular to periplasm, no gene assigned.
- proton [periplasm] + tetradecanoate (n-C14:0) [periplasm] → proton [cytosol] + tetradecanoate (n-C14:0) [cytosol]. Tetradecanoate transport via proton symport, periplasmatic, no gene assigned.
- L-tyrosine [extracellular space] ⇌ L-tyrosine [periplasm]. L-tyrosine diffusion extracellular to periplasm, no gene assigned.
- proton [periplasm] + L-tyrosine [periplasm] ⇌ proton [cytosol] + L-tyrosine [cytosol]. L-tyrosine reversible transport via proton symport, periplasmatic, no gene assigned.
- uracil [extracellular space] ⇌ uracil [periplasm]. uracil diffusion extracellular to periplasm, no gene assigned.
- proton [periplasm] + uracil [periplasm] → proton [cytosol] + uracil [cytosol]. uracil transport in via proton symport, periplasmatic, no gene assigned.
- Uridine [extracellular space] ⇌ Uridine [periplasm]. Uridine diffusion extracellular to periplasm, no gene assigned.
- proton [periplasm] + Uridine [periplasm] ⇌ proton [cytosol] + Uridine [cytosol]. Uridine Transport in via Proton Symport Reversible, periplasmatic, no gene assigned.
- Sodium [periplasm] + Uridine [periplasm] → Sodium [cytosol] + Uridine [cytosol]. Uridine Transport in via Sodium Symport, periplasmatic, no gene assigned.
- L-valine [extracellular space] ⇌ L-valine [periplasm]. L-valine diffusion extracellular to periplasm, no gene assigned.
- ATP [cytosol] + Water [cytosol] + L-valine [periplasm] → ADP [cytosol] + proton [cytosol] + hydrogenphosphate [cytosol] + L-valine [cytosol]. L-valine transport via ABC system, periplasmatic, no gene assigned.
- proton [periplasm] + L-valine [periplasm] ⇌ proton [cytosol] + L-valine [cytosol]. L-valine reversible transport via proton symport, periplasmatic, no gene assigned.
- Sodium [periplasm] + L-valine [periplasm] → Sodium [cytosol] + L-valine [cytosol]. L-Valine Transport in via Sodium Symport, periplasmatic, no gene assigned.
- Xanthine [extracellular space] ⇌ Xanthine [periplasm]. Xanthine diffusion extracellular to periplasm, no gene assigned.
- proton [periplasm] + Xanthine [periplasm] → proton [cytosol] + Xanthine [cytosol]. xanthine transport in via proton symport, periplasmatic, no gene assigned.
- xanthosine [extracellular space] ⇌ xanthosine [periplasm]. xanthosine diffusion extracellular to periplasm, no gene assigned.
- proton [periplasm] + xanthosine [periplasm] ⇌ proton [cytosol] + xanthosine [cytosol]. Xanthosine transport via proton symport (periplasm), periplasmatic, no gene assigned.
- aldehydo-D-xylose [extracellular space] ⇌ aldehydo-D-xylose [periplasm]. aldehydo-D-xylose diffusion extracellular to periplasm, no gene assigned.
- ATP [cytosol] + Water [cytosol] + aldehydo-D-xylose [periplasm] → ADP [cytosol] + proton [cytosol] + hydrogenphosphate [cytosol] + aldehydo-D-xylose [cytosol]. D-xylose transport via ABC system, periplasmatic, no gene assigned.
- aldehydo-D-xylose [periplasm] ⇌ aldehydo-D-xylose [cytosol]. D-Xylose Reversible Transport, periplasmatic, no gene assigned.
- Zinc [extracellular space] ⇌ Zinc [periplasm]. Zinc diffusion extracellular to periplasm, no gene assigned.
- ATP [cytosol] + Water [cytosol] + Zinc [periplasm] → ADP [cytosol] + proton [cytosol] + hydrogenphosphate [cytosol] + Zinc [cytosol]. zinc transport via ABC system, periplasmatic (EC 3.6.3.5), no gene assigned.